160.25 (emmamglass/PATHGENN): Selenocompound metabolism
Organism: Treponema pallidum
4 reactions and 8 genes.
The model file names no subsystems; reactions are grouped by the subsystem or pathway that their identifiers have in BiGG, VMH, KEGG or MetaCyc, so a group may be only a fragment of its pathway.
The model names genes by KEGG entries, such as rpc:RPC_4017. These are probably homologs, not this organism's own genes.

1. ATP:selenate adenylyltransferase (rxn23129_c), EC 2.7.7.4
   Selenate + ATP <=> PPi + Adenylylselenate  (cytosol)
   Genes: rpc:RPC_4017 or rop:ROP_09870 or rpe:RPE_1761 or dex:HWD60_19045 or alus:STSP2_01044

2. Hydrogen selenide:NADP+ oxidoreductase (rxn32752_c), EC 1.8.1.-, 1.8.1.9
   Selenite + 3 NADPH + 4 H+ <=> Selenide + 3 H2O + 3 NADP  (cytosol)
   Genes: msal:DSM43276_02439 or tpa:TP_0814

3. methaneselenol:NADP+ oxidoreductase (rxn16213_c), EC 1.8.1.9
   Methylselenic acid + 2 NADPH + 3 H+ <=> Methaneselenol + 2 H2O + 2 NADP  (cytosol)
   Genes: msal:DSM43276_02439 or tpa:TP_0814

4. Selenomethionine methanethiol-lyase (deaminating) (rxn03263_c), EC 4.4.1.1, 4.4.1.11
   Selenomethionine + H2O <=> Methaneselenol + NH3 + 2-Oxobutyrate  (cytosol)
   Genes: cbi:CLJ_B0032

Genes: rpc:RPC_4017, rop:ROP_09870, rpe:RPE_1761, dex:HWD60_19045, alus:STSP2_01044, msal:DSM43276_02439, tpa:TP_0814, cbi:CLJ_B0032